A KEGG organism pathway
Organism: Oncorhynchus nerka (sockeye salmon) (Eukaryotes > Animals > Fishes > other Teleostei) (part 13 of 14)
Genes are placed on KEGG's reference pathway by orthology. The organism may not use every step.

Further reactions:
  Tryparedoxin <=> Tryparedoxin disulfide. 2'-Deoxyribonucleoside diphosphate + Tryparedoxin disulfide + H2O <=> Ribonucleoside diphosphate + Tryparedoxin (R08363, EC 1.17.4.1). Catalysed by ribonucleoside-diphosphate reductase subunit M1: 115105642, 115135824; ribonucleoside-diphosphate reductase subunit M2: 115107615, rrm2b, rrm2.
  Protein lysine <=> Protein N6-methyl-L-lysine. Protein lysine + S-Adenosyl-L-methionine <=> Protein N6-methyl-L-lysine + S-Adenosyl-L-homocysteine (R03875, EC 2.1.1.354, 2.1.1.355, 2.1.1.356, 2.1.1.357, 2.1.1.359, 2.1.1.360, 2.1.1.361, 2.1.1.364, 2.1.1.367, 2.1.1.370, 2.1.1.371, 2.1.1.60). Catalysed by [histone H3]-lysine9 N-methyltransferase (ecotropic virus integration site 1 protein): 115136895, 115141695; [histone H3]-lysine4 N-trimethyltransferase ASH1L: 115128210, 115131772; [histone H3]-lysine4 N-trimethyltransferase MLL1: kmt2a (115137115), 115141498; [histone H3]-lysine4 N-trimethyltransferase MLL2: kmt2d (115102572), 115132488; [histone H3]-lysine4 N-trimethyltransferase MLL3: 115103015, 115104488, 115114491, 115130171; [histone H3]-lysine4 N-trimethyltransferase MLL5: 115132988; [histone H3]-lysine9 N-trimethyltransferase SUV39H: 115102224, 115132021, 115132329; [histone H3]-lysine9 N-trimethyltransferase EHMT: ehmt1a (115111441), 115121652, 115128285, 115131723, ehmt1b (115147148); [histone H3]-lysine4 N-trimethyltransferase SETD1: 115105818, setd1a (115110761), 115111191, setd1b (115124735); [histone H3]-lysine36 N-trimethyltransferase: 115115571; [histone H3]-lysine36 N-dimethyltransferase NSD2: 115126209; [histone H3]-lysine4 N-dimethyltransferase / [histone H3]-lysine27 N-dimethyltransferase: 115111712, 115140198; [histone H3]-lysine4/36 N-trimethyltransferase SMYD: 115101199, 115123272, smyd3 (115138342), smyd2 (115139304), smyd1b (115140308); [histone H3]-lysine79 N-trimethyltransferase: dot1l (115108316), 115144895; [histone H4]-lysine20 N-methyltransferase SETD8: kmt5aa (115105910), 115111631, 115127850; [histone H3]-lysine27 N-trimethyltransferase EZH2: ezh2 (115105003), 115116302; [histone H3]-lysine4 N-methyltransferase: setd7 (115130681); [histone H3]-lysine9 N-trimethyltransferase PRDM2: 115117565, prdm2a (115132107), 115136683; [histone H3]-lysine36 N-dimethyltransferase SETMAR: setmar (115143395); [histone H3]-lysine4 N-trimethyltransferase MLL4: 115101452, 115128277, 115131800, kmt2bb (115140822); [histone H3]-lysine36 N-dimethyltransferase NSD1: nsd1b (115105497), 115120485, 115129191, 115135948; [histone H3]-lysine27 N-trimethyltransferase EZH1: 115104148, 115110290; [histone H3]-lysine9 N-trimethyltransferase SETDB2: setdb2 (115123402); calmodulin-lysine N-methyltransferase: camkmt (115144356); [histone H4]-lysine20 N-methyltransferase PRDM6: prdm6 (115112017); [histone H3]-lysine4 N-trimethyltransferase PRDM7/9: 115117551, 115118053, 115121181, 115124051, 115124052, 115144283; [histone H3]-lysine9 N-methyltransferase: 115120562, prdm16 (115132052).
  Protein N6-methyl-L-lysine <=> Protein N6,N6-dimethyl-L-lysine. S-Adenosyl-L-methionine + Protein N6-methyl-L-lysine <=> S-Adenosyl-L-homocysteine + Protein N6,N6-dimethyl-L-lysine (R04866, EC 2.1.1.354, 2.1.1.355, 2.1.1.356, 2.1.1.357, 2.1.1.359, 2.1.1.360, 2.1.1.362, 2.1.1.370, 2.1.1.371, 2.1.1.60). Catalysed by [histone H3]-lysine4 N-trimethyltransferase ASH1L: 115128210, 115131772; [histone H3]-lysine4 N-trimethyltransferase MLL1: kmt2a, 115141498; [histone H3]-lysine4 N-trimethyltransferase MLL2: kmt2d, 115132488; [histone H3]-lysine4 N-trimethyltransferase MLL3: 115103015, 115104488, 115114491, 115130171; [histone H3]-lysine4 N-trimethyltransferase MLL5: 115132988; [histone H3]-lysine9 N-trimethyltransferase SUV39H: 115102224, 115132021, 115132329; [histone H3]-lysine9 N-trimethyltransferase EHMT: ehmt1a, 115121652, 115128285, 115131723, ehmt1b; [histone H3]-lysine4 N-trimethyltransferase SETD1: 115105818, setd1a, 115111191, setd1b; [histone H3]-lysine36 N-trimethyltransferase: 115115571; [histone H3]-lysine36 N-dimethyltransferase NSD2: 115126209; [histone H3]-lysine4 N-dimethyltransferase / [histone H3]-lysine27 N-dimethyltransferase: 115111712, 115140198; [histone H3]-lysine4/36 N-trimethyltransferase SMYD: 115101199, 115123272, smyd3, smyd2, smyd1b; [histone H3]-lysine79 N-trimethyltransferase: dot1l, 115144895; [histone H4]-N-methyl-L-lysine20 N-methyltransferase: kmt5b (115109400), 115110747, 115110921, 115115615, 115134271; [histone H3]-lysine27 N-trimethyltransferase EZH2: ezh2, 115116302; [histone H3]-lysine9 N-trimethyltransferase PRDM2: 115117565, prdm2a, 115136683; [histone H3]-lysine36 N-dimethyltransferase SETMAR: setmar; [histone H3]-lysine4 N-trimethyltransferase MLL4: 115101452, 115128277, 115131800, kmt2bb; [histone H3]-lysine36 N-dimethyltransferase NSD1: nsd1b, 115120485, 115129191, 115135948; [histone H3]-lysine27 N-trimethyltransferase EZH1: 115104148, 115110290; [histone H3]-lysine9 N-trimethyltransferase SETDB2: setdb2; calmodulin-lysine N-methyltransferase: camkmt; [histone H3]-lysine4 N-trimethyltransferase PRDM7/9: 115117551, 115118053, 115121181, 115124051, 115124052, 115144283.
  Protein N6,N6-dimethyl-L-lysine <=> Protein N6,N6,N6-trimethyl-L-lysine. S-Adenosyl-L-methionine + Protein N6,N6-dimethyl-L-lysine <=> S-Adenosyl-L-homocysteine + Protein N6,N6,N6-trimethyl-L-lysine (R04867, EC 2.1.1.354, 2.1.1.355, 2.1.1.356, 2.1.1.359, 2.1.1.360, 2.1.1.366, 2.1.1.60). Catalysed by [histone H3]-lysine4 N-trimethyltransferase ASH1L: 115128210, 115131772; [histone H3]-lysine4 N-trimethyltransferase MLL1: kmt2a, 115141498; [histone H3]-lysine4 N-trimethyltransferase MLL2: kmt2d, 115132488; [histone H3]-lysine4 N-trimethyltransferase MLL3: 115103015, 115104488, 115114491, 115130171; [histone H3]-lysine4 N-trimethyltransferase MLL5: 115132988; [histone H3]-lysine9 N-trimethyltransferase SUV39H: 115102224, 115132021, 115132329; [histone H3]-lysine9 N-trimethyltransferase EHMT: ehmt1a, 115121652, 115128285, 115131723, ehmt1b; [histone H3]-N6,N6-dimethyl-lysine9 N-methyltransferase: 115113782, 115123820, 115128219; [histone H3]-lysine4 N-trimethyltransferase SETD1: 115105818, setd1a, 115111191, setd1b; [histone H3]-lysine36 N-trimethyltransferase: 115115571; [histone H3]-lysine36 N-dimethyltransferase NSD2: 115126209; [histone H3]-lysine4 N-dimethyltransferase / [histone H3]-lysine27 N-dimethyltransferase: 115111712, 115140198; [histone H3]-lysine4/36 N-trimethyltransferase SMYD: 115101199, 115123272, smyd3, smyd2, smyd1b; [histone H3]-lysine79 N-trimethyltransferase: dot1l, 115144895; [histone H3]-lysine27 N-trimethyltransferase EZH2: ezh2, 115116302; [histone H3]-lysine9 N-trimethyltransferase PRDM2: 115117565, prdm2a, 115136683; [histone H3]-lysine4 N-trimethyltransferase MLL4: 115101452, 115128277, 115131800, kmt2bb; [histone H3]-lysine36 N-dimethyltransferase NSD1: nsd1b, 115120485, 115129191, 115135948; [histone H3]-lysine27 N-trimethyltransferase EZH1: 115104148, 115110290; [histone H3]-lysine9 N-trimethyltransferase SETDB2: setdb2; calmodulin-lysine N-methyltransferase: camkmt; [histone H3]-lysine4 N-trimethyltransferase PRDM7/9: 115117551, 115118053, 115121181, 115124051, 115124052, 115144283.
  Glutaminyl-tRNA <=> L-Glutamyl-tRNA(Gln). Glutaminyl-tRNA + L-Glutamate + Orthophosphate + ADP <=> L-Glutamyl-tRNA(Gln) + L-Glutamine + ATP + H2O (R03905, EC 6.3.5.7). Catalysed by aspartyl-tRNA(Asn)/glutamyl-tRNA(Gln) amidotransferase subunit A: qrsl1 (115138366); aspartyl-tRNA(Asn)/glutamyl-tRNA(Gln) amidotransferase subunit B: 115145601, 115145609; aspartyl-tRNA(Asn)/glutamyl-tRNA(Gln) amidotransferase subunit C: gatc (115111670).
  Chondroitin <=> Dermatan (R04104, EC 5.1.3.19). Catalysed by chondroitin-glucuronate 5-epimerase: dsela (115103356), 115107665, 115130325, dse (115139515).
  3-Hydroxyisovaleryl-CoA <=> 3-Methylcrotonyl-CoA. 3-Hydroxyisovaleryl-CoA <=> 3-Methylcrotonyl-CoA + H2O (R04137, EC 4.2.1.17). Catalysed by enoyl-CoA hydratase: echs1; enoyl-CoA hydratase / 3-hydroxyacyl-CoA dehydrogenase / 3,2-trans-enoyl-CoA isomerase: ehhadh; enoyl-CoA hydratase / long-chain 3-hydroxyacyl-CoA dehydrogenase: 115138738, 115145942.
  2-Acyl-1-alkyl-sn-glycero-3-phosphate <=> 1-Alkyl-2-acylglycerol. 2-Acyl-1-alkyl-sn-glycero-3-phosphate + H2O <=> 1-Alkyl-2-acylglycerol + Orthophosphate (R04162, EC 3.1.3.4). Catalysed by phospholipid phosphatase: 115102917, ppap2d, plpp1a, 115108335, 115111849, 115114605, 115116417, 115120290, 115121032, plpp3, 115127098, 115127782, 115129802, 115140300, 115145460.
  Globoside <=> alpha-D-Galactosyl-(1->4)-beta-D-galactosyl-(1->4)-beta-D-glucosyl-(1<->1)-ceramide. alpha-D-Galactosyl-(1->4)-beta-D-galactosyl-(1->4)-beta-D-glucosyl-(1<->1)-ceramide + N-Acetyl-D-galactosamine <=> Globoside + H2O (R04184, EC 3.2.1.52). Catalysed by hexosaminidase: hexb, 115120426, hexa.
  alpha-D-Galactosyl-(1->4)-beta-D-galactosyl-(1->4)-beta-D-glucosyl-(1<->1)-ceramide <=> Lactosylceramide. alpha-D-Galactosyl-(1->4)-beta-D-galactosyl-(1->4)-beta-D-glucosyl-(1<->1)-ceramide + H2O <=> D-Galactose + Lactosylceramide (R03618, EC 3.2.1.22). Catalysed by alpha-galactosidase: gla.
  (2S,3S)-3-Hydroxy-2-methylbutanoyl-CoA <=> 2-Methylacetoacetyl-CoA. (2S,3S)-3-Hydroxy-2-methylbutanoyl-CoA + NAD+ <=> 2-Methylacetoacetyl-CoA + NADH + H+ (R04203, EC 1.1.1.178, 1.1.1.35). Catalysed by 3-hydroxyacyl-CoA dehydrogenase: hadh; enoyl-CoA hydratase / 3-hydroxyacyl-CoA dehydrogenase / 3,2-trans-enoyl-CoA isomerase: ehhadh; 3-hydroxyacyl-CoA dehydrogenase / 3-hydroxy-2-methylbutyryl-CoA dehydrogenase: hsd17b10 (115126100).
  (2S,3S)-3-Hydroxy-2-methylbutanoyl-CoA <=> 2-Methylbut-2-enoyl-CoA. (2S,3S)-3-Hydroxy-2-methylbutanoyl-CoA <=> 2-Methylbut-2-enoyl-CoA + H2O (R04204, EC 4.2.1.17). Catalysed by enoyl-CoA hydratase: echs1; enoyl-CoA hydratase / 3-hydroxyacyl-CoA dehydrogenase / 3,2-trans-enoyl-CoA isomerase: ehhadh; enoyl-CoA hydratase / long-chain 3-hydroxyacyl-CoA dehydrogenase: 115138738, 115145942.
  2-Methylbut-2-enoyl-CoA <=> (S)-2-Methylbutanoyl-CoA. (S)-2-Methylbutanoyl-CoA + Acceptor <=> 2-Methylbut-2-enoyl-CoA + Reduced acceptor (R03172, EC 1.3.8.1, 1.3.8.7). Catalysed by butyryl-CoA dehydrogenase: acads; acyl-CoA dehydrogenase: acadm.
  CMP-2-aminoethylphosphonate <=> Diacylglyceryl-2-aminoethylphosphonate. CMP-2-aminoethylphosphonate + 1,2-Diacyl-sn-glycerol <=> CMP + Diacylglyceryl-2-aminoethylphosphonate (R04920, EC 2.7.8.1). Catalysed by choline/ethanolamine phosphotransferase: 115102592, 115132076, 115142723, cept1b.
  trans-3-Hydroxy-L-proline <=> 1-Pyrroline-2-carboxylate. trans-3-Hydroxy-L-proline <=> 1-Pyrroline-2-carboxylate + H2O (R04374, EC 4.2.1.77). Catalysed by trans-L-3-hydroxyproline dehydratase: l3hypdh (115107855).
  1-(1-Alkenyl)-sn-glycero-3-phosphoethanolamine <=> O-1-Alk-1-enyl-2-acyl-sn-glycero-3-phosphoethanolamine. Acyl-CoA + 1-(1-Alkenyl)-sn-glycero-3-phosphoethanolamine <=> CoA + O-1-Alk-1-enyl-2-acyl-sn-glycero-3-phosphoethanolamine (R04413, EC 2.3.1.121). Catalysed by lysophospholipid acyltransferase: 115133350, 115136157.
  O-1-Alk-1-enyl-2-acyl-sn-glycero-3-phosphoethanolamine <=> 1-Alkyl-2-acylglycerophosphoethanolamine. 1-Alkyl-2-acylglycerophosphoethanolamine + 2 Ferrocytochrome b5 + Oxygen + 2 H+ <=> O-1-Alk-1-enyl-2-acyl-sn-glycero-3-phosphoethanolamine + 2 Ferricytochrome b5 + 2 H2O (R04571, EC 1.14.19.77). Catalysed by plasmanylethanolamine desaturase: peds1b (115102403), peds1a (115134320).
  O-1-Alk-1-enyl-2-acyl-sn-glycero-3-phosphoethanolamine <=> 1-Alkenyl-2-acylglycerol. O-1-Alk-1-enyl-2-acyl-sn-glycero-3-phosphoethanolamine + CMP <=> 1-Alkenyl-2-acylglycerol + CDP-ethanolamine (R07384, EC 2.7.8.1). Catalysed by choline/ethanolamine phosphotransferase: 115102592, 115132076, 115142723, cept1b.
  O-1-Alk-1-enyl-2-acyl-sn-glycero-3-phosphoethanolamine <=> 2-Acyl-1-(1-alkenyl)-sn-glycero-3-phosphate. O-1-Alk-1-enyl-2-acyl-sn-glycero-3-phosphoethanolamine + H2O <=> 2-Acyl-1-(1-alkenyl)-sn-glycero-3-phosphate + Ethanolamine (R07385, EC 3.1.4.4). Catalysed by phospholipase D1/2: 115104991, 115105624, 115129884, 115135834; phospholipase D3/4: 115137038, 115138451, 115141552, 115146265.
  Phosphatidylinositol-3,4,5-trisphosphate <=> 1-Phosphatidyl-D-myo-inositol 4,5-bisphosphate. Phosphatidylinositol-3,4,5-trisphosphate + H2O <=> 1-Phosphatidyl-D-myo-inositol 4,5-bisphosphate + Orthophosphate (R04513, EC 3.1.3.67). Catalysed by phosphatidylinositol-3,4,5-trisphosphate 3-phosphatase and dual-specificity protein phosphatase PTEN: 115106356, 115113222, 115135099, 115144052.
  Phosphatidylinositol-3,4,5-trisphosphate <=> 1-Phosphatidyl-D-myo-inositol 4,5-bisphosphate. ATP + 1-Phosphatidyl-D-myo-inositol 4,5-bisphosphate <=> ADP + Phosphatidylinositol-3,4,5-trisphosphate (R04545, EC 2.7.1.153). Catalysed by phosphatidylinositol-4,5-bisphosphate 3-kinase catalytic subunit alpha/beta/delta: 115103316, pik3ca (115108455), 115114142, pik3cd (115132207), 115136609, 115141974; phosphatidylinositol-4,5-bisphosphate 3-kinase catalytic subunit gamma: 115106957, si:rp71-17i16.5 (115132146), 115133160.
  D-Galactosyl-N-acetyl-D-galactosaminyl-(N-acetylneuraminyl)-D-galactosyl-D-glucosylceramide <=> N-Acetyl-D-galactosaminyl-(N-acetylneuraminyl)-D-galactosyl-D-glucosylceramide. D-Galactosyl-N-acetyl-D-galactosaminyl-(N-acetylneuraminyl)-D-galactosyl-D-glucosylceramide + H2O <=> N-Acetyl-D-galactosaminyl-(N-acetylneuraminyl)-D-galactosyl-D-glucosylceramide + D-Galactose (R04633, EC 3.2.1.23). Catalysed by beta-galactosidase: glb1.
  N-Acetyl-D-galactosaminyl-(N-acetylneuraminyl)-D-galactosyl-D-glucosylceramide <=> GM3. N-Acetyl-D-galactosaminyl-(N-acetylneuraminyl)-D-galactosyl-D-glucosylceramide + H2O <=> GM3 + N-Acetyl-D-galactosamine (R04586, EC 3.2.1.52). Catalysed by hexosaminidase: hexb, 115120426, hexa.
  GM3 <=> Lactosylceramide. Lactosylceramide + N-Acetylneuraminate <=> GM3 + H2O (R03491, EC 3.2.1.18). Catalysed by sialidase-1: 115128279, 115131731; sialidase-2/3/4: 115101378, neu4, 115135581.
  17alpha,21-Dihydroxy-5beta-pregnane-3,11,20-trione <=> Cortisone. 17alpha,21-Dihydroxy-5beta-pregnane-3,11,20-trione + NADP+ <=> Cortisone + NADPH + H+ (R02893, EC 1.3.1.3). Catalysed by 3-oxo-5-beta-steroid 4-dehydrogenase: akr1d1.
  Dihydrocortisol <=> Cortisol. Dihydrocortisol + NADP+ <=> Cortisol + NADPH + H+ (R02841, EC 1.3.1.3). Catalysed by 3-oxo-5-beta-steroid 4-dehydrogenase: akr1d1.
  21-Deoxycortisol <=> 11beta-Hydroxyprogesterone. 21-Deoxycortisol + [Oxidized NADPH---hemoprotein reductase] + H2O <=> 11beta-Hydroxyprogesterone + [Reduced NADPH---hemoprotein reductase] + Oxygen (R04852, EC 1.14.14.19). Catalysed by steroid 17alpha-monooxygenase / 17alpha-hydroxyprogesterone deacetylase: cyp17a1.
  5-Hydroxyindoleacetaldehyde <=> 5-Hydroxyindoleacetate. 5-Hydroxyindoleacetaldehyde + NAD+ + H2O <=> 5-Hydroxyindoleacetate + H+ + NADH (R04903, EC 1.2.1.3). Catalysed by aldehyde dehydrogenase (NAD+): 115102563, 115102664, aldh3a2b, aldh16a1, 115124881, 115125326, 115129275; aldehyde dehydrogenase family 9 member A1: aldh9a1a.1, aldh9a1b; aldehyde dehydrogenase family 7 member A1: aldh7a1.
  5-Hydroxyindoleacetaldehyde <=> 5-Hydroxyindoleacetate. 5-Hydroxyindoleacetaldehyde + Oxygen + H2O <=> 5-Hydroxyindoleacetate + Hydrogen peroxide (R04904, EC 1.2.3.1). Catalysed by aldehyde oxidase: aox5, 115129647.
  5-Hydroxykynurenamine <=> 4,6-Dihydroxyquinoline. 5-Hydroxykynurenamine + H2O + Oxygen <=> 4,6-Dihydroxyquinoline + Ammonia + Hydrogen peroxide + H2O (R04908, EC 1.4.3.4). Catalysed by monoamine oxidase: maoa, 115121723, si:ch211-127i16.2.
  5-Hydroxykynurenamine <=> 5-Hydroxykynurenine. 5-Hydroxykynurenamine + CO2 <=> 5-Hydroxykynurenine (R04909, EC 4.1.1.28). Catalysed by aromatic-L-amino-acid/L-tryptophan decarboxylase: ddc.
  Se-Methyl-L-selenocysteine <=> Methaneselenol. Se-Methyl-L-selenocysteine + H2O <=> Pyruvate + Ammonia + Methaneselenol (R09366, EC 4.4.1.1, 4.4.1.13). Catalysed by kynurenine---oxoglutarate transaminase / cysteine-S-conjugate beta-lyase / glutamine---phenylpyruvate transaminase: kyat3, kyat1; cystathionine gamma-lyase: 115108213, 115109183.
  L-Selenocystathionine <=> Selenohomocysteine. L-Selenocystathionine + H2O <=> Selenohomocysteine + Ammonia + Pyruvate (R04941, EC 4.4.1.13). Catalysed by kynurenine---oxoglutarate transaminase / cysteine-S-conjugate beta-lyase / glutamine---phenylpyruvate transaminase: kyat3, kyat1.
  L-Selenomethionine <=> Methaneselenol. L-Selenomethionine + H2O <=> Methaneselenol + Ammonia + 2-Oxobutanoate (R04770, EC 4.4.1.1). Catalysed by cystathionine gamma-lyase: 115108213, 115109183.
  L-Selenomethionine <=> Selenomethionyl-tRNA(Met). ATP + L-Selenomethionine + tRNA(Met) <=> AMP + Diphosphate + Selenomethionyl-tRNA(Met) (R04773, EC 6.1.1.10). Catalysed by methionyl-tRNA synthetase: mars2 (115130868).
  D-Urobilinogen <=> Bilirubin beta-diglucuronide. Bilirubin beta-diglucuronide + 2 H2O + 3 Reduced acceptor <=> D-Urobilinogen + 2 D-Glucuronate + 3 Acceptor (R04979, EC 3.2.1.31). Catalysed by beta-glucuronidase: 115105382, 115136236.
  GA1 <=> GA2. GA1 + H2O <=> GA2 + D-Galactose (R05112, EC 3.2.1.23). Catalysed by beta-galactosidase: glb1.
  GA2 <=> Lactosylceramide. GA2 + H2O <=> Lactosylceramide + N-Acetyl-D-galactosamine (R03492, EC 3.2.1.52). Catalysed by hexosaminidase: hexb, 115120426, hexa.
  trans-3-Chloroacrylic acid <=> trans-3-Chloroallyl aldehyde. trans-3-Chloroallyl aldehyde + H2O <=> trans-3-Chloroacrylic acid + 2 H+ (R05237, EC 1.2.1.3). Catalysed by aldehyde dehydrogenase (NAD+): 115102563, 115102664, aldh3a2b, aldh16a1, 115124881, 115125326, 115129275.
  trans-3-Chloroallyl aldehyde <=> trans-3-Chloro-2-propene-1-ol. trans-3-Chloro-2-propene-1-ol + NAD+ <=> trans-3-Chloroallyl aldehyde + NADH + H+ (R05233, EC 1.1.1.1). Catalysed by S-(hydroxymethyl)glutathione dehydrogenase / alcohol dehydrogenase: 115129160, 115130799, 115146120.
  cis-3-Chloroacrylic acid <=> cis-3-Chloroallyl aldehyde. cis-3-Chloroallyl aldehyde + H2O <=> cis-3-Chloroacrylic acid + 2 H+ (R05238, EC 1.2.1.3). Catalysed by aldehyde dehydrogenase (NAD+): 115102563, 115102664, aldh3a2b, aldh16a1, 115124881, 115125326, 115129275.
  cis-3-Chloroallyl aldehyde <=> cis-3-Chloro-2-propene-1-ol. cis-3-Chloro-2-propene-1-ol + NAD+ <=> cis-3-Chloroallyl aldehyde + NADH + H+ (R05234, EC 1.1.1.1). Catalysed by S-(hydroxymethyl)glutathione dehydrogenase / alcohol dehydrogenase: 115129160, 115130799, 115146120.
  Chloroacetic acid <=> Chloroacetaldehyde. Chloroacetaldehyde + NAD+ + H2O <=> Chloroacetic acid + NADH + H+ (R05286, EC 1.2.1.3). Catalysed by aldehyde dehydrogenase (NAD+): 115102563, 115102664, aldh3a2b, aldh16a1, 115124881, 115125326, 115129275.
  cis-2-Chloro-4-carboxymethylenebut-2-en-1,4-olide <=> 2-Chloromaleylacetate. cis-2-Chloro-4-carboxymethylenebut-2-en-1,4-olide + H2O <=> 2-Chloromaleylacetate (R05511, EC 3.1.1.45). Catalysed by carboxymethylenebutenolidase: cmbl.
  Reduced riboflavin <=> Riboflavin. Reduced riboflavin + NADP+ <=> Riboflavin + NADPH + H+ (R05707, EC 1.5.1.30). Catalysed by biliverdin reductase / flavin reductase: 115137042, 115141548.
  1-Phosphatidyl-1D-myo-inositol 3,5-bisphosphate <=> 1-Phosphatidyl-1D-myo-inositol 3-phosphate. ATP + 1-Phosphatidyl-1D-myo-inositol 3-phosphate <=> ADP + 1-Phosphatidyl-1D-myo-inositol 3,5-bisphosphate (R05802, EC 2.7.1.150). Catalysed by 1-phosphatidylinositol-3-phosphate 5-kinase: 115110474, pikfyve (115110509).
  Sialyl-Tn antigen <=> Tn antigen. CMP-N-acetylneuraminate + Tn antigen <=> CMP + Sialyl-Tn antigen (R05911, EC 2.4.3.3). Catalysed by alpha-N-acetylgalactosaminide alpha-2,6-sialyltransferase (sialyltransferase 7A): 115131502, 115144442.
  GT1aalpha <=> GD1a. CMP-N-acetylneuraminate + GD1a <=> CMP + GT1aalpha (R05945). Catalysed by N-acetylgalactosaminide alpha-2,6-sialyltransferase (sialyltransferase 7F): st6galnac6 (115119666), 115147108.
  GQ1balpha <=> GT1b. CMP-N-acetylneuraminate + GT1b <=> CMP + GQ1balpha (R05951). Catalysed by N-acetylgalactosaminide alpha-2,6-sialyltransferase (sialyltransferase 7F): st6galnac6, 115147108.
  GD1a <=> GM1b. CMP-N-acetylneuraminate + GM1b <=> CMP + GD1a (R05959, EC 2.4.3.7). Catalysed by N-acetylgalactosaminide alpha-2,6-sialyltransferase (sialyltransferase 7D): st6galnac4; N-acetylgalactosaminide alpha-2,6-sialyltransferase (sialyltransferase 7E): 115108098, 115108853, 115128089; N-acetylgalactosaminide alpha-2,6-sialyltransferase (sialyltransferase 7F): st6galnac6, 115147108.
  Forssman antigen <=> Globoside. UDP-N-acetyl-D-galactosamine + Globoside <=> UDP + Forssman antigen (R05965, EC 2.4.1.88). Catalysed by globoside alpha-N-acetylgalactosaminyltransferase: 115104034, 115110144, 115122935, 115133691, 115143597, 115146862.
  Forssman antigen <=> Globoside. H2O + Forssman antigen <=> N-Acetyl-D-galactosamine + Globoside (R05966, EC 3.2.1.49). Catalysed by alpha-N-acetylgalactosaminidase: 115107842, 115141424.
  Sialyl-3-paragloboside <=> IV3NeuAc,III3Fuc-nLc4Cer. GDP-L-fucose + Sialyl-3-paragloboside <=> GDP + IV3NeuAc,III3Fuc-nLc4Cer (R06075, EC 2.4.1.-). Catalysed by galactoside alpha-1,3-fucosyltransferase 4: 115125380, 115125460; galactoside alpha-1,3-fucosyltransferase 7: 115111886, 115140326, 115147139.
  L-Allothreonine <=> Glycine. L-Allothreonine <=> Glycine + Acetaldehyde (R06171, EC 4.1.2.48). Catalysed by threonine aldolase: tha1.
  20-HETE <=> Arachidonate. Arachidonate + [Reduced NADPH---hemoprotein reductase] + Oxygen <=> 20-HETE + [Oxidized NADPH---hemoprotein reductase] + H2O (R07041, EC 1.14.14.80). Catalysed by long-chain fatty acid omega-monooxygenase: cyp2u1 (115126484).
  11H-14,15-EETA <=> 15(S)-HPETE. 15(S)-HPETE <=> 11H-14,15-EETA (R07043, EC 1.14.14.1). Catalysed by cytochrome P450 family 2 subfamily J: 115145370.
  15(S)-HPETE <=> Arachidonate. Arachidonate + Oxygen <=> 15(S)-HPETE (R01593, EC 1.13.11.33). Catalysed by arachidonate 15-lipoxygenase (second type) / 8-lipoxygenase (S-type): 115126421, 115128059.
  15(S)-HPETE <=> (15S)-15-Hydroxy-5,8,11-cis-13-trans-eicosatetraenoate. 2 Glutathione + 15(S)-HPETE <=> Glutathione disulfide + (15S)-15-Hydroxy-5,8,11-cis-13-trans-eicosatetraenoate + H2O (R07035, EC 1.11.1.12). Catalysed by phospholipid-hydroperoxide glutathione peroxidase: 115114709.
  15(S)-HPETE <=> 15H-11,12-EETA (R07042, EC 1.14.14.1). Catalysed by cytochrome P450 family 2 subfamily J: 115145370.
  15H-11,12-EETA <=> 11,12,15-THETA. 15H-11,12-EETA + H2O <=> 11,12,15-THETA (R07044, EC 1.14.14.1). Catalysed by cytochrome P450 family 2 subfamily J: 115145370.
  11H-14,15-EETA <=> 11,14,15-THETA. 11H-14,15-EETA + H2O <=> 11,14,15-THETA (R07045, EC 1.14.14.1). Catalysed by cytochrome P450 family 2 subfamily J: 115145370.
  19(S)-HETE <=> Arachidonate. Arachidonate + [Reduced NADPH---hemoprotein reductase] + Oxygen <=> 19(S)-HETE + [Oxidized NADPH---hemoprotein reductase] + H2O (R07046, EC 1.14.14.1, 1.14.14.80). Catalysed by cytochrome P450 family 2 subfamily J: 115145370; long-chain fatty acid omega-monooxygenase: cyp2u1.
  9(10)-EpOME <=> Linoleate. Linoleate + Oxygen + NADPH + H+ <=> 9(10)-EpOME + NADP+ + H2O (R07055, EC 1.14.14.1). Catalysed by cytochrome P450 family 2 subfamily J: 115145370; cytochrome P450 family 3 subfamily A: 115115032, 115125444.
  12(13)-EpOME <=> Linoleate. Linoleate + Oxygen + NADPH + H+ <=> 12(13)-EpOME + NADP+ + H2O (R07056, EC 1.14.14.1). Catalysed by cytochrome P450 family 2 subfamily J: 115145370; cytochrome P450 family 3 subfamily A: 115115032, 115125444.
  1-(1-Alkenyl)-sn-glycero-3-phosphoethanolamine <=> O-1-Alk-1-enyl-2-acyl-sn-glycero-3-phosphoethanolamine. O-1-Alk-1-enyl-2-acyl-sn-glycero-3-phosphoethanolamine + H2O <=> 1-(1-Alkenyl)-sn-glycero-3-phosphoethanolamine + Carboxylate (R07379, EC 3.1.1.4). Catalysed by secretory phospholipase A2: 115103781, pla2g10, 115109876, 115111046, pla2g1b, 115111501, 115116217, 115118796, pla2g12b, 115128055, proca1, 115139937, 115141818, 115142570; phospholipase B1, membrane-associated: si:dkey-177p2.18, plb1; cytosolic phospholipase A2: 115103208, 115113873, pla2g4ab, 115124277, 115125526, 115136344, 115145305; HRAS-like suppressor 3: 115101347, 115115419, 115129233, 115130932, 115130933.
  1-(1-Alkenyl)-sn-glycero-3-phosphoethanolamine <=> 1-(1-Alkenyl)-sn-glycerol. 1-(1-Alkenyl)-sn-glycero-3-phosphoethanolamine + H2O <=> 1-(1-Alkenyl)-sn-glycerol + Ethanolamine phosphate (R07380, EC 3.1.4.-). Catalysed by ectonucleotide pyrophosphatase/phosphodiesterase family member 6: enpp6 (115129263).
  1-(1-Alkenyl)-sn-glycero-3-phosphoethanolamine <=> 1-(1-Alkenyl)-sn-glycero-3-phosphate. 1-(1-Alkenyl)-sn-glycero-3-phosphoethanolamine + H2O <=> 1-(1-Alkenyl)-sn-glycero-3-phosphate + Ethanolamine (R07388, EC 3.1.4.39). Catalysed by ectonucleotide pyrophosphatase/phosphodiesterase family member 2: 115128415, 115131584; lysophospholipase D: 115110013, gdpd1 (115137151), 115145249.
  4-Fluoromuconolactone <=> 2-Maleylacetate. 4-Fluoromuconolactone + H2O <=> 2-Maleylacetate + Hydrofluoric acid (R08121, EC 3.1.1.45). Catalysed by carboxymethylenebutenolidase: cmbl.
  9-cis-Retinol <=> 9-cis-Retinal. 9-cis-Retinol + NAD+ <=> 9-cis-Retinal + NADH + H+ (R08382, EC 1.1.1.315). Catalysed by 11-cis-retinol dehydrogenase / 3alpha-hydroxysteroid dehydrogenase: 115122218.
  9-cis-Retinal <=> 9-cis-Retinoic acid. 9-cis-Retinal + Oxygen + H2O <=> 9-cis-Retinoic acid + Hydrogen peroxide (R08384, EC 1.2.3.1). Catalysed by aldehyde oxidase: aox5, 115129647.
  9-cis-Retinal <=> 9-cis-Retinoic acid. 9-cis-Retinal + NAD+ + H2O <=> 9-cis-Retinoic acid + NADH + H+ (R08385, EC 1.2.1.36). Catalysed by retinal dehydrogenase: aldh1a2, 115139809.
  9-cis-Retinol <=> 9-cis-Retinal. 9-cis-Retinol + NADP+ <=> 9-cis-Retinal + NADPH + H+ (R08383, EC 1.1.1.-). Catalysed by dehydrogenase/reductase SDR family member 4: 115133438, 115137972; retinol dehydrogenase 12: 115113960, crdhl, zgc:112332, si:dkey-73n8.3, 115122138, 115129013, 115129404, 115130263, crdh.
  Allopregnanolone <=> 5alpha-Pregnane-3alpha,17alpha-diol-20-one. Allopregnanolone + [Reduced NADPH---hemoprotein reductase] + Oxygen <=> 5alpha-Pregnane-3alpha,17alpha-diol-20-one + [Oxidized NADPH---hemoprotein reductase] + H2O (R13213, EC 1.14.14.19). Catalysed by steroid 17alpha-monooxygenase / 17alpha-hydroxyprogesterone deacetylase: cyp17a1.
  N-Acetyl-D-galactosamine <=> N-Acetyl-alpha-D-galactosamine 1-phosphate. N-Acetyl-D-galactosamine + ATP <=> N-Acetyl-alpha-D-galactosamine 1-phosphate + ADP (R08967, EC 2.7.1.157). Catalysed by N-acetylgalactosamine kinase: galk2 (115123517).
  Links Long-chain acyl-CoA and CoA. Long-chain acyl-CoA + H2O <=> Long-chain fatty acid + CoA (R09450, EC 3.1.2.2). Catalysed by acyl-coenzyme A thioesterase 1/2/4: 115104282, 115120017, 115144780; acyl-coenzyme A thioesterase THEM4: 115118970, 115121675; acyl-coenzyme A thioesterase 7: acot7; acyl-coenzyme A thioesterase MBLAC2: 115110976, mblac2 (115140537).
  Prostaglandin F2alpha <=> Prostaglandin H2. Thioredoxin + Prostaglandin H2 <=> Thioredoxin disulfide + Prostaglandin F2alpha (R09506, EC 1.11.1.20). Catalysed by prostamide/prostaglandin F2alpha synthase: prxl2b (115136777).
  FADH2 <=> FAD. FAD + NADPH + H+ <=> FADH2 + NADP+ (R09520, EC 1.5.1.30). Catalysed by biliverdin reductase / flavin reductase: 115137042, 115141548.
  Phosphatidylinositol-3,4,5-trisphosphate <=> 1-Phosphatidyl-1D-myo-inositol 3,4-bisphosphate. Phosphatidylinositol-3,4,5-trisphosphate + H2O <=> 1-Phosphatidyl-1D-myo-inositol 3,4-bisphosphate + Orthophosphate (R09827, EC 3.1.3.36, 3.1.3.86). Catalysed by inositol polyphosphate 5-phosphatase INPP5B/F: 115105659, 115125060, ocrl, 115141231; phosphatidylinositol-3,4,5-trisphosphate 5-phosphatase 1: inpp5d (115119147), 115125771; phosphatidylinositol-3,4,5-trisphosphate 5-phosphatase 2: 115120807, 115129413, 115130639, inppl1a (115142000); inositol polyphosphate 5-phosphatase INPP5E: 115111436, 115139858.
  Leukotriene C4 <=> Leukotriene D4. Leukotriene C4 + H2O <=> Leukotriene D4 + L-Glutamate (R09875, EC 3.4.19.14). Catalysed by gamma-glutamyltranspeptidase / glutathione hydrolase / leukotriene-C4 hydrolase: 115105813, 115111019, ggt5a, ggt5b, ggt1b, 115139947.
  2,3-Epoxymenaquinone <=> Menaquinol. 2,3-Epoxymenaquinone + Gla protein + H2O <=> Menaquinol + Gla protein precursor + CO2 + Oxygen (R09991, EC 4.1.1.90). Catalysed by vitamin K-dependent gamma-carboxylase: ggcx.
  2,3-Epoxymenaquinone <=> Menaquinone. 2,3-Epoxymenaquinone + Dithiothreitol <=> Menaquinone + Oxidized dithiothreitol + H2O (R09992, EC 1.17.4.4). Catalysed by vitamin-K-epoxide reductase (warfarin-sensitive): 115105380, 115136237, vkorc1.
  Linamarin <=> Acetone cyanohydrin. Linamarin + H2O <=> Acetone cyanohydrin + beta-D-Glucose (R10040, EC 3.2.1.21). Catalysed by beta-glucosidase: gba3.
  N-Acetylaspartylglutamate <=> N-Acetyl-L-aspartate. ATP + N-Acetyl-L-aspartate + L-Glutamate <=> ADP + Orthophosphate + N-Acetylaspartylglutamate (R10678, EC 6.3.2.41). Catalysed by beta-citrylglutamate/N-acetylaspartylglutamate synthase: 115102623, 115132092.
  Very-long-chain (3R)-3-hydroxyacyl-CoA <=> Very-long-chain 3-oxoacyl-CoA. Very-long-chain (3R)-3-hydroxyacyl-CoA + NADP+ <=> Very-long-chain 3-oxoacyl-CoA + NADPH + H+ (R10826, EC 1.1.1.330). Catalysed by 17beta-estradiol 17-dehydrogenase / very-long-chain 3-oxoacyl-CoA reductase: 115121941, hsd17b12b, 115134524, 115135838, 115135853.

This pathway is Metabolic pathways - Oncorhynchus nerka (sockeye salmon).
KEGG pathway one01100
